One subsystem of 69713.4 (emmamglass/ProbioticsAndWomensHealth), a genome-scale metabolic model of Treponema socranskii subsp. buccale: 3 reactions and 3 genes.
The model file names no subsystems; reactions are grouped by the subsystem or pathway that their identifiers have in BiGG, VMH, KEGG or MetaCyc, so a group may be only a fragment of its pathway.
The model names genes by KEGG entries, such as tsu:Tresu_1217. These are probably homologs, not this organism's own genes.

reaction | equation | compartment | EC | gene rule | PMID
Thiamine Pyrophosphokinase | Thiamin + ATP <-> TPP + AMP + H+ | cytosol | 2.7.6.2 | tsu:Tresu_1217 | -
Thiamin Diphosphate Phosphohydrolase | H2O + TPP <-> Phosphate + H+ + Thiamine phosphate | cytosol | 3.6.1.15 | psuu:Psuf_007680 or tbe:Trebr_1661 | -
Rxnqt-4191.D | Thiamine phosphate + H2O -> Phosphate + H+ + Thiamin | cytosol | 3.1.3.-, 3.1.3.100, 3.1.3.2 | psuu:Psuf_007680 or tbe:Trebr_1661 | -

Subsystem: Thiamine metabolism